Gut microbiome atlas model msp_0467: Amino sugar and nucleotide sugar metabolism
Organism: Firmicutes bacterium CAG:94 (metagenomic species pangenome msp_0467)
16 reactions.
The model file names no subsystems; reactions are grouped by the subsystem or pathway that their identifiers have in BiGG, VMH, KEGG or MetaCyc, so a group may be only a fragment of its pathway.

1. Hexosaminidase, EC 3.2.1.52
   H2O + Chitobiose => 2 N-Acetyl-D-glucosamine  (cytosol)

2. Protein-N(pai)-phosphohistidine:sugar N(pai)-phosphotransferase, EC 2.7.1.69
   H+ + N-Acetyl-D-glucosamine + Protein N-pros-phosphohistidine => N-Acetyl-D-glucosamine 6-phosphate + Protein histidine  (cytosol)

3. N-Acetyl-D-glucosamine-6-phosphate amidohydrolase, EC 3.5.1.25
   H2O + N-Acetyl-D-glucosamine 6-phosphate => Acetate + D-Glucosamine phosphate  (cytosol)

4. D-Glucosamine-6-phosphate ketol-isomerase(deaminating), EC 3.5.99.6
   H2O + D-Glucosamine phosphate <=> NH3 + D-fructose-6-phosphate  (cytosol)

5. Acetyl-CoA:D-glucosamine-6-phosphate N-acetyltransferase, EC 2.3.1.4
   Acetyl-CoA + D-Glucosamine phosphate => CoA + H+ + N-Acetyl-D-glucosamine 6-phosphate  (cytosol)

6. D-Glucosamine 1-phosphate 1,6-phosphomutase, EC 5.4.2.10, 5.4.2.2
   D-Glucosamine1-phosphate <=> D-Glucosamine phosphate  (cytosol)

7. Protein-N(pai)-phosphohistidine:sugar N(pai)-phosphotransferase, EC 2.7.1.69
   N-Acetylmuramate + Protein N-pros-phosphohistidine <=> Protein histidine + MurNAc 6-phosphate  (cytosol)

8. CTP:N-acylneuraminate cytidylyltransferase, EC 2.7.7.43
   CTP + Neu5Ac => PPi + CMP-N-acetylneuraminate  (cytosol)

9. CTP:N-acylneuraminate cytidylyltransferase, EC 2.7.7.43
   CTP + NeuNGc => PPi + CMP-NeuNGc  (cytosol)

10. Acetyl-CoA:D-glucosamine-1-phosphate N-acetyltransferase, EC 2.3.1.157, 2.3.1.4
   Acetyl-CoA + D-Glucosamine1-phosphate => CoA + H+ + N-Acetyl-D-glucosamine1-phosphate  (cytosol)

11. UTP:N-acetyl-alpha-D-glucosamine-1-phosphate uridylyltransferase, EC 2.7.7.23
   UTP + N-Acetyl-D-glucosamine1-phosphate <=> PPi + UDP-N-acetylglucosamine  (cytosol)

12. UDP-N-acetyl-D-glucosamine 2-epimerase, EC 5.1.3.14
   UDP-N-acetylglucosamine <=> UDP-N-acetyl-D-mannosamine  (cytosol)

13. rxn01953, EC 3.1.4.-, 5.1.3.14
   H2O + UDP-N-acetyl-D-mannosamine => UDP + N-Acetyl-D-mannosamine  (cytosol)

14. Phosphoenolpyruvate:UDP-N-acetyl-D-glucosamine, EC 2.5.1.7
   UDP-N-acetylglucosamine + Phosphoenolpyruvate <=> Phosphate + H+ + UDP-N-acetylglucosamine enolpyruvate  (cytosol)

15. UDP-N-acetylmuramate:NADP+ oxidoreductase, EC 1.1.1.158
   NADH + H+ + UDP-N-acetylglucosamine enolpyruvate => NAD + UDP-MurNAc  (cytosol)

16. UDP-N-acetylmuramate:NADP+ oxidoreductase, EC 1.1.1.158
   NADPH + H+ + UDP-N-acetylglucosamine enolpyruvate => NADP + UDP-MurNAc  (cytosol)